Pentose phosphate pathway in Escherichia coli NCCP15658
Subsystem of AGORA2 Escherichia coli NCCP15658, a genome-scale metabolic model of Escherichia coli NCCP15658, version 2.01. It holds 27 reactions and 36 genes.

1. 5-dehydro-D-gluconate reductase (5DGLCNR), EC 1.1.1.69
   5-Dehydro-D-gluconate + H+ + NADPH <=> D-gluconate + NADP+  (cytosol)

2. gluconokinase (GNK), EC 2.7.1.12
   ATP + D-gluconate => 6-Phospho-D-gluconate + ADP + H+  (cytosol)
   Genes: (WP_000108330.1 or WAI_RS0121110) or (WAI_RS0121110 or WP_000108330.1)

3. 6-phosphogluconate dehydratase (EDD), EC 4.2.1.12
   6-Phospho-D-gluconate => 2-Dehydro-3-deoxy-D-gluconate 6-phosphate + H2O  (cytosol)
   Genes: 1169862.3.2397_2.peg

4. 2-dehydro-3-deoxy-phosphogluconate aldolase (EDA), EC 4.1.2.14
   2-Dehydro-3-deoxy-D-gluconate 6-phosphate => Glyceraldehyde 3-phosphate + Pyruvate  (cytosol)

5. 2-Deoxy-D-ribose-5-phosphate acetaldehyde-lyase (DRPAr), EC 4.1.2.4
   2-deoxy-D-ribose 5-phosphate(2-) <=> Acetaldehyde + Glyceraldehyde 3-phosphate  (cytosol)
   Genes: WAI_RS0126530

6. Transaldolase (TALA), EC 2.2.1.2
   Glyceraldehyde 3-phosphate + Sedoheptulose 7-phosphate <=> D-Erythrose 4-phosphate + D-Fructose 6-phosphate  (cytosol)
   Genes: 1169862.3.3276_41.peg or 1169862.3.8_41.peg

7. Sedoheptulose 1,7-bisphosphate D-glyceraldehyde-3-phosphate-lyase (FBA3), EC 4.1.2.13
   Sedoheptulose 1,7-bisphosphate <=> Dihydroxyacetone phosphate + D-Erythrose 4-phosphate  (cytosol)
   Genes: (WAI_RS1000000131985 or WAI_RS0118630) or WAI_RS0114085 or WP_000440775.1

8. Transketolase (TKT2), EC 2.2.1.1
   D-Erythrose 4-phosphate + D-xylulose 5-phosphate(2-) <=> D-Fructose 6-phosphate + Glyceraldehyde 3-phosphate  (cytosol)
   Genes: 1169862.3.3277_42.peg or 1169862.3.3789_42.peg

9. D-xylulose-5-phosphate:thiamin diphosphate glycolaldehydetransferase (TDPGAT)
   H+ + Thiamine diphosphate + D-xylulose 5-phosphate(2-) <=> alpha,beta-Dihydroxyethyl-ThDP + Glyceraldehyde 3-phosphate  (cytosol)
   Genes: WP_000006821.1

10. Transketolase (TKT1), EC 2.2.1.1
   alpha-D-Ribose 5-phosphate + D-xylulose 5-phosphate(2-) <=> Glyceraldehyde 3-phosphate + Sedoheptulose 7-phosphate  (cytosol)
   Genes: 1169862.3.3277_42.peg or 1169862.3.3789_42.peg

11. ATPSedoheptulose 7-phosphate 1-phosphotransferase (PFK_3), EC 2.7.1.11
   ATP + Sedoheptulose 7-phosphate => ADP + H+ + Sedoheptulose 1,7-bisphosphate  (cytosol)
   Genes: WAI_RS0124070

12. Phosphogluconate Dehydrogenase (GND), EC 1.1.1.351, 1.1.1.44
   6-Phospho-D-gluconate + NADP+ => CO2 + NADPH + D-ribulose 5-phosphate(2-)  (cytosol)
   Genes: 1169862.3.2745_18.peg

13. Ribulose 5-Phosphate 3-Epimerase (RPE), EC 5.1.3.1
   D-ribulose 5-phosphate(2-) <=> D-xylulose 5-phosphate(2-)  (cytosol)
   Genes: WP_000816280.1 or WAI_RS0120820

14. Ribose-5-Phosphate Isomerase (RPI), EC 5.3.1.6
   alpha-D-Ribose 5-phosphate <=> D-ribulose 5-phosphate(2-)  (cytosol)

15. Deoxyribokinase (DRBK), EC 2.7.1.15
   ATP + 2-deoxy-D-ribose => 2-deoxy-D-ribose 5-phosphate(2-) + ADP + H+  (cytosol)
   Genes: WP_001300603.1 or WAI_RS0123195 or WP_000621641.1

16. 2-Deoxy-D-Ribose 1-Phosphate 1, 5-Phosphomutase Ec:5.4.2.7 (r0570)
   2-Deoxy-D-ribose 1-phosphate <=> 2-deoxy-D-ribose 5-phosphate(2-)  (cytosol)
   Genes: (WAI_RS0126540 or WP_000816471.1) or WAI_RS0125445

17. glucose 6-phosphate dehydrogenase (G6PDH2)
   D-Glucose 6-phosphate + NADP+ => 6-phospho-D-glucono-1,5-lactone + H+ + NADPH  (cytosol)
   Genes: WP_000301737.1 or WAI_RS0111770

18. 6-Phosphogluconolactonase (PGL), EC 3.1.1.31
   6-phospho-D-glucono-1,5-lactone + H2O => 6-Phospho-D-gluconate + H+  (cytosol)
   Genes: 1169862.3.822_32.peg

19. Glucose dehydrogenase (ubiquinone-8 as acceptor), periplasmatic (GLCDepp)
   D-glucose [periplasm] + H2O [periplasm] + Ubiquinone-8 [cytosol] => D-gluconate [periplasm] + H+ [periplasm] + Ubiquinol-8 [cytosol]

20. ATP:Sedoheptulose 1-Phosphotransferase (HMR_9800), EC 2.7.1.3
   Sedoheptulose + ATP <=> Sedoheptulose 1-phosphate + ADP + H+  (cytosol)
   Genes: WAI_RS0124405

21. L-idonate 5-dehydrogenase (IDOND), EC 1.1.1.264
   5-Dehydro-D-gluconate + H+ + NADH <=> L-Idonate + NAD+  (cytosol)

22. Phosphopentomutase (PPM), EC 5.4.2.-, 5.4.2.2, 5.4.2.7
   alpha-D-Ribose 1-phosphate <=> alpha-D-Ribose 5-phosphate  (cytosol)
   Genes: (WAI_RS0126540 or WP_000816471.1) or (WP_000775783.1 or WAI_RS0108825) or WAI_RS0125445

23. Phosphoribosylpyrophosphate Synthetase (PRPPS), EC 2.7.6.1
   ATP + alpha-D-Ribose 5-phosphate <=> AMP + H+ + 5-Phospho-alpha-D-ribose 1-diphosphate  (cytosol)
   Genes: WP_001298109.1 or WAI_RS0107820

24. Ribokinase (RBK), EC 2.7.1.15
   ATP + D-ribose => ADP + H+ + alpha-D-Ribose 5-phosphate  (cytosol)
   Genes: WP_001300603.1 or WAI_RS0123195 or WP_000621641.1

25. D-Ribulokinase (RBK_D), EC 2.7.1.47
   ATP + D-ribulose => ADP + H+ + D-ribulose 5-phosphate(2-)  (cytosol)
   Genes: (WAI_RS0100325 or WP_000951875.1) or (WAI_RS0114120 or WP_001195634.1)

26. L-ribulokinase (L-ribulose) (RBK_L1), EC 2.7.1.16
   ATP + L-Ribulose => ADP + H+ + L-Ribulose 5-phosphate  (cytosol)
   Genes: WAI_RS0100325 or WP_000951875.1

27. Xylulokinase (XYLK), EC 2.7.1.17
   ATP + D-xylulose => ADP + H+ + D-xylulose 5-phosphate(2-)  (cytosol)
   Genes: WAI_RS0121960